One subsystem of 947 (emmaatlls/git_repository_emma), a genome-scale metabolic model of an organism or community that the file does not name: 5 reactions and 5 genes.
The model file names no subsystems; reactions are grouped by the subsystem or pathway that their identifiers have in BiGG, VMH, KEGG or MetaCyc, so a group may be only a fragment of its pathway.

1. Cadmium  Cd2  transport out via proton antiport  cytosolexternal
   Cadmium [cytosol] + H+ [periplasm] → Cadmium [extracellular space] + H+ [cytosol]
   Genes: BCAAOG_00950 and BCAAOG_01813 and BCAAOG_01814

2. Cadmium  Cd2  transport out via proton antiport  periplasmexternal
   Cadmium [periplasm] + H+ [periplasm] → Cadmium [extracellular space] + H+ [cytosol]
   Genes: BCAAOG_00950 and BCAAOG_01813 and BCAAOG_01814

3. Copper  Cu2  transport out via proton antiport  periplasm
   Copper [cytosol] + H+ [periplasm] + Potassium [periplasm] → Copper [periplasm] + H+ [cytosol] + Potassium [cytosol]
   Genes: BCAAOG_00859

4. Zinc  Zn2  transport out via proton antiport  cytosolexternal
   H+ [periplasm] + Zinc [cytosol] → H+ [cytosol] + Zinc [extracellular space]
   Genes: (BCAAOG_00948 and BCAAOG_00950 and BCAAOG_01813) or (BCAAOG_00950 and BCAAOG_01813 and BCAAOG_01814)

5. Zinc  Zn2  transport out via proton antiport  periplasmexternal
   H+ [periplasm] + Zinc [periplasm] → H+ [cytosol] + Zinc [extracellular space]
   Genes: (BCAAOG_00948 and BCAAOG_00950 and BCAAOG_01813) or (BCAAOG_00950 and BCAAOG_01813 and BCAAOG_01814)

Genes: BCAAOG_00950, BCAAOG_01813, BCAAOG_01814, BCAAOG_00859, BCAAOG_00948

Subsystem: Heavy Metal Tolerance